Pathway: Two-component system - Bordetella pertussis B1917
KEGG pathway bpet02020
Organism: Bordetella pertussis B1917 (Prokaryotes > Bacteria > Betaproteobacteria > Bordetella)
Projected from a reference pathway through KEGG orthologs, so not all of it need apply to this organism.
Class: Environmental Information Processing > Signal transduction

## Interactions and regulation (reference wiring, genes placed by orthology)
* Orthophosphate is linked to phoR (relation type not given).
* phoR activates phoB by phosphorylation.
* Potassium cation is linked to B1917_0600 [envZ] (relation type not given).
* B1917_0600 [envZ] activates ompR by phosphorylation.
* Copper is linked to B1917_0161 [cusS] (relation type not given).
* B1917_0161 [cusS] activates B1917_0162 [cusR] by phosphorylation.
* bvgS activates bvgA by phosphorylation.
* Potassium cation activates kdpD.
* kdpD activates kdpE by phosphorylation.
* kdpE induces expression of kdpA, kdpB and kdpC.
* B1917_3553 [tctE]/B1917_3877 [tctE] activates B1917_3132 [tctD]/B1917_3876 [tctD] by phosphorylation.
* B1917_3132 [tctD]/B1917_3876 [tctD] induces expression of B1917_0779 [tctA]/B1917_3880 [tctA], B1917_3879 [tctB]/B1917_0780 [tctB] and tctC.
* glnD activates glnB.
* glnB activates glnL.
* glnL activates glnG by phosphorylation.
* Nitrogen is linked to glnL and B1917_3483 [ntrY] (relation type not given).
* B1917_3483 [ntrY] activates B1917_3482 [ntrX] by phosphorylation.
* rpoN induces expression of B1917_2001 [pilA].
* The complex of cheA + tsr group (tsr, tar, B1917_2471 [aer], B1917_1514 [mcp]) + cheW activates cheY and cheB by phosphorylation.
* cheB inhibits tsr group by demethylation.
* B1917_0898 [regB] activates B1917_0899 [regA] by phosphorylation.
* B1917_0899 [regA] induces expression of cyt/B1917_1783 [CYC], petA, petB, petC, B1917_1951 [ccoO], B1917_1952 [ccoQ], B1917_1953 [ccoP], cydA/B1917_0598 [cydA], cydB and B1917_0265 [cydX].
* flgM inhibits fliA.

## Genes
* phoR (B1917_0163): phosphate regulon sensor protein [K07636; EC 2.7.13.3]
* phoB (B1917_0164): phosphate regulon transcriptional regulatory protein [K07657]
* pstS (B1917_2775): phosphate ABC transporter substrate-binding protein [K02040]
* B1917_0600: two-component sensor kinase [K07638; EC 2.7.13.3]
* ompR (B1917_0601): two component response regulator [K07659]
* ompR (B1917_3334): osmolarity response regulator [K07659]
* mucD (B1917_2346): serine protease [K04771; EC 3.4.21.107]
* B1917_3826: HlyD family secretion protein [K07799]
* B1917_3825: AcrB/AcrD/AcrF family protein [K07788]
* B1917_3824: AcrB/AcrD/AcrF family protein [K07789]
* B1917_0161: two-component sensor kinase [K07644; EC 2.7.13.3]
* B1917_0162: two-component response regulator [K07665]
* flhD (B1917_2825): transcriptional activator FlhD [K02403]
* flhC (B1917_2824): transcriptional activator FlhC [K02402]
* flaA (B1917_2851): flagellin [K02406]
* fliA (B1917_2826): RNA polymerase sigma factor for flagellar operon [K02405]
* motA (B1917_2823): flagellar motor protein MotA [K02556]
* kdpD (B1917_1377): two component sensor protein [K07646; EC 2.7.13.3]
* kdpE (B1917_1376): two component system transcriptional regulatory protein [K07667]
* kdpA (B1917_1380): potassium-transporting ATPase subunit A [K01546]
* kdpB (B1917_1379): potassium-transporting ATPase subunit B [K01547; EC 7.2.2.6]
* kdpC (B1917_1378): potassium-transporting ATPase subunit C [K01548]
* B1917_3553: C-terminal region of two component sensor kinase [K07649; EC 2.7.13.3]
* B1917_3877: sensor kinase [K07649; EC 2.7.13.3]
* B1917_3132: two component response regulator [K07774]
* B1917_3876: response regulator protein [K07774]
* B1917_0779: hypothetical protein [K07793]
* B1917_3880: hypothetical protein [K07793]
* B1917_3879: hypothetical protein [K07794]
* B1917_0780: hypothetical protein [K07794]
* tctC (B1917_3878): Tripartite tricarboxylate transporter family receptor [K07795]
* tctC (B1917_3444): Tripartite tricarboxylate transporter family receptor [K07795]
* tctC (B1917_3219): Tripartite tricarboxylate transporter family receptor [K07795]
* B1917_3748: cytochrome oxidase assembly protein [K02259; EC 1.17.99.9]
* dnaA (B1917_3563): chromosomal replication initiation protein [K02313]
* dltA (B1917_0847): D-alanine--D-alanine ligase [K03367; EC 6.1.1.13]
* dltB (B1917_0846): protein involved in the transfer of D-alanine into teichoic acids [K03739]
* B1917_0843: acyl carrier protein [K14188; EC 6.1.1.13]
* dltD (B1917_0844): protein involved in the transfer of D-alanine into teichoic acids [K03740]
* bfeA (B1917_0932): outer membrane receptor FepA [K19611]
* citE (B1917_2508): citrate lyase subunit beta [K01644; EC 4.1.3.34]
* citE (B1917_1655): citrate lyase subunit beta [K01644; EC 4.1.3.34]
* B1917_1418: two-component response regulator [K07687]
* bvgS (B1917_1669): virulence sensor protein [K07679; EC 2.7.13.3]
* bvgA (B1917_1670): virulence factors transcription regulator [K07690]
* fimC (B1917_1674): outer membrane usher protein [K07347]
* fimD (B1917_1675): fimbrial adhesin [K07347]
* B1917_1765: hypothetical protein [K02651]
* B1917_1769: hypothetical protein [K02279]
* B1917_1770: type II secretion system protein [K02280]
* B1917_1771: hypothetical protein [K02282]
* B1917_1333: hypothetical protein [K12510]
* B1917_1773: hypothetical protein [K12510]
* B1917_1774: type II secretion protein [K12511]
* B1917_1775: lipoprotein [K27079]
* B1917_1777: hypothetical protein [K27080]
* glnD (B1917_2441): PII uridylyl-transferase [K00990; EC 2.7.7.59]
* glnB (B1917_1152): nitrogen regulatory protein [K04751]
* glnL (B1917_1521): nitrogen regulation protein NR(II) [K07708; EC 2.7.13.3]
* glnG (B1917_1522): nitrogen regulation protein NR(I) [K07712]
* B1917_3483: two-component sensor kinase [K13598; EC 2.7.13.3]
* B1917_3482: two-component response regulator [K13599]
* atoE (B1917_0425): short-chain fatty acids transporter [K02106]
* B1917_3389: short-chain fatty acids transporter [K02106]
* B1917_0216: short-chain fatty acids transporter [K02106]
* B1917_1299: hypothetical protein [K00626; EC 2.3.1.9]
* B1917_0452: thiolase [K00626; EC 2.3.1.9]
* B1917_3580: acetyl-CoA acetyltransferase [K00626; EC 2.3.1.9]
* B1917_1838: beta-ketothiolase [K00626; EC 2.3.1.9]
* B1917_1877: acetyl-CoA acetyltransferase [K00626; EC 2.3.1.9]
* B1917_3397: thiolase [K00626; EC 2.3.1.9]
* B1917_0334: acetyl-CoA acetyltransferase [K00626; EC 2.3.1.9]
* rpoN (B1917_0138): RNA polymerase sigma-54 factor [K03092]
* B1917_2001: fimbrial protein [K02650]
* B1917_1514: methyl-accepting chemotaxis protein [K03406]
* tsr (B1917_2818): methyl-accepting chemotaxis protein I [K05874]
* tar (B1917_2472): methyl-accepting chemotaxis protein II [K05874]
* tsr (B1917_2473): methyl-accepting chemotaxis protein I [K05874]
* B1917_2471: methyl-accepting chemotaxis protein [K03776]
* cheW (B1917_2819): chemotaxis protein CheW [K03408]
* cheA (B1917_2820): chemotaxis protein CheA [K03407; EC 2.7.13.3]
* cheY (B1917_2815): chemotaxis protein CheY [K03413]
* cheB (B1917_2816): chemotaxis-specific methylesterase [K03412; EC 3.1.1.61, 3.5.1.44]
* B1917_1710: hypothetical protein [K11689]
* B1917_1182: membrane permease [K11690]
* B1917_2267: putative inner membrane protein [K11690]
* B1917_1711: hypothetical protein [K11690]
* gltL (B1917_3055): glutamate/aspartate transport ATP-binding protein [K10004; EC 7.4.2.1]
* gltK (B1917_0057): glutamate/aspartate transport system permease [K10002]
* gltK (B1917_3056): glutamate/aspartate transport system permease [K10002]
* gltJ (B1917_0058): glutamate/aspartate transport system permease [K10003]
* B1917_0059: amino acid ABC transporter binding protein [K10001]
* B1917_3058: extracellular solute-binding protein [K10001]
* B1917_0898: two component system, histidine kinase [K15011; EC 2.7.13.3]
* B1917_0899: two component system response regulator [K15012]
* petA (B1917_0281): ubiquinol-cytochrome C reductase iron-sulfur subunit [K00411; EC 7.1.1.8]
* petB (B1917_0280): cytochrome B [K00412]
* petC (B1917_0279): cytochrome C1 precursor [K00413]
* B1917_1783: cytochrome c [K08738]
* cyt (B1917_0788): cytochrome c-552 [K08738]
* B1917_1951: cbb3-type cytochrome c oxidase subunit II [K00405]
* B1917_1952: cytochrome C oxidase subunit CcoQ [K00407]
* B1917_1953: cytochrome C oxidase subunit III [K00406]
* B1917_0598: transmembrane cytochrome oxidase [K00425; EC 7.1.1.7]
* cydA (B1917_0263): cytochrome D ubiquinol oxidase subunit I [K00425; EC 7.1.1.7]
* cydB (B1917_0264): cytochrome D ubiquinol oxidase subunit II [K00426; EC 7.1.1.7]
* B1917_0265: hypothetical protein [K00424; EC 7.1.1.7]
* cyaE (B1917_3060): cyclolysin secretion protein [K12340]
* wza (B1917_1550): capsular polysaccharide export protein [K01991]
* ptpA (B1917_2037): low molecular weight protein-tyrosine-phosphatase [K25307; EC 3.1.3.48]
* hurI (B1917_0351): heme uptake regulator [K23514]
* B1917_3087: inner membrane sensor for iron transport [K07165]
* hurR (B1917_0350): heme uptake transmembrane sensor [K07165]
* B1917_1080: hypothetical protein [K07165]
* flgM (B1917_2486): negative regulator of flagellin synthesis [K02398]
